One subsystem of 536232.3 (emmamglass/PATHGENN), a genome-scale metabolic model of Clostridium botulinum A2 str. Kyoto: 3 reactions and 3 genes.
The model file names no subsystems; reactions are grouped by the subsystem or pathway that their identifiers have in BiGG, VMH, KEGG or MetaCyc, so a group may be only a fragment of its pathway.
Identifiers like vir:X953_15095 are KEGG genes, often of other species, which seem to stand in for this genome's matching genes.

reaction | equation | compartment | EC | gene rule | PMID
Sulfatide sulfohydrolase | Sulfatide + H2O ⇌ Sulfate + Cerebroside + H+ | cytosol | 3.1.6.1, 3.1.6.8 | vir:X953_15095 | -
Acylneuraminyl hydrolase | Cerebroside + 5-acetamido-3,5-dideoxy-D-glycero-beta-D-galacto-non-2-ulopyranosonate ⇌ GM4 + H2O | cytosol | 3.2.1.18 | nso:NIASO_10815 | -
D-Glucosyl-N-acylsphingosine glucohydrolase | Glucocerebroside + H2O ⇌ Ceramide + ALPHA-D-GLUCOSE | cytosol | 3.2.1.45 | cby:CLM_1353 | -

Subsystem: Sphingolipid metabolism